# Biosynthesis of amino acids - Qiania dongpingensis
KEGG pathway qdo01230
Organism: Qiania dongpingensis (Prokaryotes > Bacteria > Clostridia > Qiania)
Genes are placed on KEGG's reference pathway by orthology. The organism may not use every step.
Class: Pathway map

This map presents a modular architecture of the biosynthesis pathways of twenty amino acids, which may be viewed as consisting of the core part and its extensions. The core part is the KEGG module for conversion of three-carbon compounds from glyceraldehyde-3P to pyruvate, together with the pathways around serine and glycine. This KEGG module is the most conserved one in the KEGG MODULE database and is found in almost all the completely sequenced genomes. The extensions are the pathways containing the reaction modules RM001, RM033, RM032, and RM002 for biosynthesis of branched-chain amino acids (left) and basic amino acids (bottom), and the pathways for biosynthesis of histidine and aromatic amino acids (top right). It is interesting to note that the so-called essential amino acids that cannot be synthesized in human and other organisms generally appear in these extensions. Furthermore, the bottom extension of basic amino acids appears to be most divergent containing multiple pathways for lysine biosynthesis and multiple gene sets for arginine biosynthesis.

Valine/isoleucine biosynthesis, pyruvate => valine / 2-oxobutanoate => isoleucine (module M00019, complete in this genome):
Step 1: Pyruvate => (S)-2-Acetolactate. (S)-2-Acetolactate + CO2 <=> 2 Pyruvate (R00226, EC 2.2.1.6). Catalysed by acetolactate synthase I/II/III large subunit: H9Q78_07025, ilvB (H9Q78_07310); acetolactate synthase I/III small subunit: ilvN (H9Q78_03955).
Step 2: (S)-2-Acetolactate <=> 3-Hydroxy-3-methyl-2-oxobutanoic acid (R05071, EC 1.1.1.86). Catalysed by ketol-acid reductoisomerase: ilvC (H9Q78_03950).
Step 3: 3-Hydroxy-3-methyl-2-oxobutanoic acid => (R)-2,3-Dihydroxy-3-methylbutanoate. (R)-2,3-Dihydroxy-3-methylbutanoate + NADP+ <=> 3-Hydroxy-3-methyl-2-oxobutanoic acid + NADPH + H+ (R04440, EC 1.1.1.86). Catalysed by ketol-acid reductoisomerase: ilvC.
* Alternative to steps 2-3: (S)-2-Acetolactate => (R)-2,3-Dihydroxy-3-methylbutanoate. (R)-2,3-Dihydroxy-3-methylbutanoate + NADP+ <=> (S)-2-Acetolactate + NADPH + H+ (R04439, EC 1.1.1.86). Catalysed by ketol-acid reductoisomerase: ilvC.
Step 4: (R)-2,3-Dihydroxy-3-methylbutanoate => 3-Methyl-2-oxobutanoic acid. (R)-2,3-Dihydroxy-3-methylbutanoate <=> 3-Methyl-2-oxobutanoic acid + H2O (R04441, EC 4.2.1.9). Catalysed by dihydroxy-acid dehydratase: ilvD (H9Q78_07315).
Step 5: 3-Methyl-2-oxobutanoic acid <=> L-Valine. L-Valine + 2-Oxoglutarate <=> 3-Methyl-2-oxobutanoic acid + L-Glutamate (R01214, EC 2.6.1.42). Catalysed by branched-chain amino acid aminotransferase: H9Q78_03975.
Step 6: New starting compound: 2-Oxobutanoate => (S)-2-Aceto-2-hydroxybutanoate. Pyruvate + 2-Oxobutanoate <=> (S)-2-Aceto-2-hydroxybutanoate + CO2 (R08648, EC 2.2.1.6). Catalysed by acetolactate synthase I/II/III large subunit: H9Q78_07025, ilvB; acetolactate synthase I/III small subunit: ilvN.
Step 7: (S)-2-Aceto-2-hydroxybutanoate <=> (R)-3-Hydroxy-3-methyl-2-oxopentanoate (R05069, EC 1.1.1.86). Catalysed by ketol-acid reductoisomerase: ilvC.
Step 8: (R)-3-Hydroxy-3-methyl-2-oxopentanoate => (R)-2,3-Dihydroxy-3-methylpentanoate. (R)-2,3-Dihydroxy-3-methylpentanoate + NADP+ <=> (R)-3-Hydroxy-3-methyl-2-oxopentanoate + NADPH + H+ (R05068, EC 1.1.1.86). Catalysed by ketol-acid reductoisomerase: ilvC.
Step 9: (R)-2,3-Dihydroxy-3-methylpentanoate => (S)-3-Methyl-2-oxopentanoic acid. (R)-2,3-Dihydroxy-3-methylpentanoate <=> (S)-3-Methyl-2-oxopentanoic acid + H2O (R05070, EC 4.2.1.9). Catalysed by dihydroxy-acid dehydratase: ilvD.
Step 10: (S)-3-Methyl-2-oxopentanoic acid <=> L-Isoleucine. L-Isoleucine + 2-Oxoglutarate <=> (S)-3-Methyl-2-oxopentanoic acid + L-Glutamate (R02199, EC 2.6.1.42). Catalysed by branched-chain amino acid aminotransferase: H9Q78_03975.

Lysine biosynthesis, DAP aminotransferase pathway, aspartate => lysine (module M00527, complete in this genome):
Step 1: L-Aspartate => 4-Phospho-L-aspartate. ATP + L-Aspartate <=> ADP + 4-Phospho-L-aspartate (R00480, EC 2.7.2.4). Catalysed by aspartate kinase: H9Q78_05895.
Step 2: 4-Phospho-L-aspartate => L-Aspartate 4-semialdehyde. L-Aspartate 4-semialdehyde + Orthophosphate + NADP+ <=> 4-Phospho-L-aspartate + NADPH + H+ (R02291, EC 1.2.1.11). Catalysed by aspartate-semialdehyde dehydrogenase: asd (H9Q78_03795).
Step 3: L-Aspartate 4-semialdehyde => (2S,4S)-4-Hydroxy-2,3,4,5-tetrahydrodipicolinate. L-Aspartate 4-semialdehyde + Pyruvate <=> (2S,4S)-4-Hydroxy-2,3,4,5-tetrahydrodipicolinate + H2O (R10147, EC 4.3.3.7). Catalysed by 4-hydroxy-tetrahydrodipicolinate synthase: H9Q78_06525, H9Q78_08845, dapA (H9Q78_08855).
Step 4: (2S,4S)-4-Hydroxy-2,3,4,5-tetrahydrodipicolinate => 2,3,4,5-Tetrahydrodipicolinate. 2,3,4,5-Tetrahydrodipicolinate + NAD+ + H2O <=> (2S,4S)-4-Hydroxy-2,3,4,5-tetrahydrodipicolinate + NADH + H+ (R04198, EC 1.17.1.8). Catalysed by 4-hydroxy-tetrahydrodipicolinate reductase: H9Q78_06520. Alternatively: 2,3,4,5-Tetrahydrodipicolinate + NADP+ + H2O <=> (2S,4S)-4-Hydroxy-2,3,4,5-tetrahydrodipicolinate + NADPH + H+ (R04199, EC 1.17.1.8). Catalysed by 4-hydroxy-tetrahydrodipicolinate reductase: H9Q78_06520.
Step 5: 2,3,4,5-Tetrahydrodipicolinate => LL-2,6-Diaminoheptanedioate. LL-2,6-Diaminoheptanedioate + 2-Oxoglutarate <=> 2,3,4,5-Tetrahydrodipicolinate + L-Glutamate + H2O (R07613, EC 2.6.1.83). Catalysed by LL-diaminopimelate aminotransferase: H9Q78_06895, H9Q78_09415.
Step 6: LL-2,6-Diaminoheptanedioate <=> meso-2,6-Diaminoheptanedioate (R02735, EC 5.1.1.7). Catalysed by diaminopimelate epimerase: H9Q78_06900.
Step 7: meso-2,6-Diaminoheptanedioate => L-Lysine. meso-2,6-Diaminoheptanedioate <=> L-Lysine + CO2 (R00451, EC 4.1.1.20). Catalysed by diaminopimelate decarboxylase: H9Q78_00050.

Tryptophan biosynthesis, chorismate => tryptophan (module M00023, complete in this genome):
Step 1: Chorismate => Anthranilate. Chorismate + Ammonia <=> Anthranilate + Pyruvate + H2O (R00985, EC 4.1.3.27). Catalysed by anthranilate synthase component I: trpE (H9Q78_13535); anthranilate synthase component II: H9Q78_13540. Alternatively: Chorismate + L-Glutamine <=> Anthranilate + Pyruvate + L-Glutamate (R00986, EC 4.1.3.27). Catalysed by anthranilate synthase component I: trpE; anthranilate synthase component II: H9Q78_13540.
Step 2: Anthranilate => N-(5-Phospho-D-ribosyl)anthranilate. N-(5-Phospho-D-ribosyl)anthranilate + Diphosphate <=> Anthranilate + 5-Phospho-alpha-D-ribose 1-diphosphate (R01073, EC 2.4.2.18). Catalysed by anthranilate phosphoribosyltransferase: trpD (H9Q78_13545).
Step 3: N-(5-Phospho-D-ribosyl)anthranilate <=> 1-(2-Carboxyphenylamino)-1-deoxy-D-ribulose 5-phosphate (R03509, EC 5.3.1.24). Catalysed by phosphoribosylanthranilate isomerase: H9Q78_13555.
Step 4: 1-(2-Carboxyphenylamino)-1-deoxy-D-ribulose 5-phosphate => Indoleglycerol phosphate. 1-(2-Carboxyphenylamino)-1-deoxy-D-ribulose 5-phosphate <=> Indoleglycerol phosphate + CO2 + H2O (R03508, EC 4.1.1.48). Catalysed by indole-3-glycerol phosphate synthase: trpC (H9Q78_13550).
Step 5: Indoleglycerol phosphate => L-Tryptophan. L-Serine + Indoleglycerol phosphate <=> L-Tryptophan + D-Glyceraldehyde 3-phosphate + H2O (R02722, EC 4.2.1.20). Catalysed by tryptophan synthase alpha chain: H9Q78_13565; tryptophan synthase beta chain: trpB (H9Q78_13560); tryptophan synthase beta chain: H9Q78_13995.

Ornithine biosynthesis, glutamate => ornithine (module M00028, complete in this genome):
Step 1: L-Glutamate => N-Acetyl-L-glutamate. Acetyl-CoA + L-Glutamate <=> CoA + N-Acetyl-L-glutamate (R00259, EC 2.3.1.1). Catalysed by glutamate N-acetyltransferase / amino-acid N-acetyltransferase: argJ (H9Q78_04565).
Step 2: N-Acetyl-L-glutamate => N-Acetyl-L-glutamate 5-phosphate. ATP + N-Acetyl-L-glutamate <=> ADP + N-Acetyl-L-glutamate 5-phosphate (R02649, EC 2.7.2.8). Catalysed by acetylglutamate kinase: argB (H9Q78_04555).
Step 3: N-Acetyl-L-glutamate 5-phosphate => N-Acetyl-L-glutamate 5-semialdehyde. N-Acetyl-L-glutamate 5-semialdehyde + Orthophosphate + NADP+ <=> N-Acetyl-L-glutamate 5-phosphate + NADPH + H+ (R03443, EC 1.2.1.38). Catalysed by N-acetyl-gamma-glutamyl-phosphate reductase: H9Q78_04570.
Step 4: N-Acetyl-L-glutamate 5-semialdehyde => N-Acetylornithine. N-Acetylornithine + 2-Oxoglutarate <=> N-Acetyl-L-glutamate 5-semialdehyde + L-Glutamate (R02283, EC 2.6.1.11). Catalysed by acetylornithine/N-succinyldiaminopimelate aminotransferase: H9Q78_04550.
Step 5: N-Acetylornithine => L-Ornithine. N-Acetylornithine + H2O <=> Acetate + L-Ornithine (R00669, EC 3.5.1.16). Catalysed by acetylornithine deacetylase: H9Q78_02225. Alternatively: N-Acetylornithine + L-Glutamate <=> L-Ornithine + N-Acetyl-L-glutamate (R02282, EC 2.3.1.35). Catalysed by glutamate N-acetyltransferase / amino-acid N-acetyltransferase: argJ.

Glycolysis, core module involving three-carbon compounds (module M00002, complete in this genome):
Step 1: Glycerone phosphate <=> D-Glyceraldehyde 3-phosphate. D-Glyceraldehyde 3-phosphate <=> Glycerone phosphate (R01015, EC 5.3.1.1). Catalysed by triosephosphate isomerase (TIM): H9Q78_13360.
Step 2: D-Glyceraldehyde 3-phosphate <=> 3-Phospho-D-glyceroyl phosphate. D-Glyceraldehyde 3-phosphate + Orthophosphate + NAD+ <=> 3-Phospho-D-glyceroyl phosphate + NADH + H+ (R01061, EC 1.2.1.12). Catalysed by glyceraldehyde 3-phosphate dehydrogenase (phosphorylating): gap (H9Q78_13350).
Step 3: 3-Phospho-D-glyceroyl phosphate <=> 3-Phospho-D-glycerate. ATP + 3-Phospho-D-glycerate <=> ADP + 3-Phospho-D-glyceroyl phosphate (R01512, EC 2.7.2.3). Catalysed by phosphoglycerate kinase: H9Q78_13355.
Step 4: 3-Phospho-D-glycerate <=> 2-Phospho-D-glycerate. 2-Phospho-D-glycerate <=> 3-Phospho-D-glycerate (R01518, EC 5.4.2.12). Catalysed by 2,3-bisphosphoglycerate-independent phosphoglycerate mutase: H9Q78_13370.
Step 5: 2-Phospho-D-glycerate <=> Phosphoenolpyruvate. 2-Phospho-D-glycerate <=> Phosphoenolpyruvate + H2O (R00658, EC 4.2.1.11). Catalysed by enolase 1/2/3: eno (H9Q78_02720).
Step 6: Phosphoenolpyruvate => Pyruvate. ATP + Pyruvate <=> ADP + Phosphoenolpyruvate (R00200, EC 2.7.1.40). Catalysed by pyruvate kinase: pyk (H9Q78_06395).

Pentose phosphate pathway, non-oxidative phase, fructose-6P => ribose-5P (module M00007, complete in this genome):
Step 1: D-Fructose 6-phosphate + D-Glyceraldehyde 3-phosphate <=> D-Erythrose 4-phosphate + D-Xylulose 5-phosphate (R01067, EC 2.2.1.1). Catalysed by transketolase: H9Q78_05705, H9Q78_05710, H9Q78_12475, H9Q78_12480.
Step 2: D-Erythrose 4-phosphate + D-Fructose 6-phosphate <=> Sedoheptulose 7-phosphate + D-Glyceraldehyde 3-phosphate. Sedoheptulose 7-phosphate + D-Glyceraldehyde 3-phosphate <=> D-Erythrose 4-phosphate + D-Fructose 6-phosphate (R08575, EC 2.2.1.2). Catalysed by transaldolase: H9Q78_12510.
Step 3: Sedoheptulose 7-phosphate + D-Glyceraldehyde 3-phosphate <=> D-Ribose 5-phosphate + D-Xylulose 5-phosphate (R01641, EC 2.2.1.1). Catalysed by transketolase: H9Q78_05705, H9Q78_05710, H9Q78_12475, H9Q78_12480.
Step 4: D-Xylulose 5-phosphate <=> D-Ribulose 5-phosphate. D-Ribulose 5-phosphate <=> D-Xylulose 5-phosphate (R01529, EC 5.1.3.1). Catalysed by ribulose-phosphate 3-epimerase: H9Q78_03160.
Step 5: D-Ribulose 5-phosphate <=> D-Ribose 5-phosphate. D-Ribose 5-phosphate <=> D-Ribulose 5-phosphate (R01056, EC 5.3.1.6). Catalysed by ribose 5-phosphate isomerase B: rpiB (H9Q78_06850), rpiB (H9Q78_09315), H9Q78_10265.

Proline biosynthesis, glutamate => proline (module M00015, complete in this genome):
Step 1: L-Glutamate => L-Glutamyl 5-phosphate. ATP + L-Glutamate <=> ADP + L-Glutamyl 5-phosphate (R00239, EC 2.7.2.11). Catalysed by glutamate 5-kinase: proB (H9Q78_01295).
Step 2: L-Glutamyl 5-phosphate => L-Glutamate 5-semialdehyde. L-Glutamate 5-semialdehyde + Orthophosphate + NADP+ <=> L-Glutamyl 5-phosphate + NADPH + H+ (R03313, EC 1.2.1.41). Catalysed by glutamate-5-semialdehyde dehydrogenase: H9Q78_01275.
Step 3: L-Glutamate 5-semialdehyde => (S)-1-Pyrroline-5-carboxylate. L-Glutamate 5-semialdehyde <=> (S)-1-Pyrroline-5-carboxylate + H2O (R03314). Non-enzymatic.
Step 4: (S)-1-Pyrroline-5-carboxylate => L-Proline. L-Proline + NADP+ <=> (S)-1-Pyrroline-5-carboxylate + NADPH + H+ (R01251, EC 1.5.1.2). Catalysed by pyrroline-5-carboxylate reductase: proC (H9Q78_03070), proC (H9Q78_08895).

Arginine biosynthesis, ornithine => arginine (module M00844, complete in this genome):
Step 1: Carbamoyl phosphate + L-Ornithine => L-Citrulline. Carbamoyl phosphate + L-Ornithine <=> Orthophosphate + L-Citrulline (R01398, EC 2.1.3.3). Catalysed by ornithine carbamoyltransferase: argF (H9Q78_07250).
Step 2: L-Citrulline + L-Aspartate => N-(L-Arginino)succinate. ATP + L-Citrulline + L-Aspartate <=> AMP + Diphosphate + N-(L-Arginino)succinate (R01954, EC 6.3.4.5). Catalysed by argininosuccinate synthase: H9Q78_04575.
Step 3: N-(L-Arginino)succinate => L-Arginine + Fumarate. N-(L-Arginino)succinate <=> Fumarate + L-Arginine (R01086, EC 4.3.2.1). Catalysed by argininosuccinate lyase: argH (H9Q78_06555).

Cysteine biosynthesis, serine => cysteine (module M00021, complete in this genome):
Step 1: L-Serine => O-Acetyl-L-serine. L-Serine + Acetyl-CoA <=> O-Acetyl-L-serine + CoA (R00586, EC 2.3.1.30). Catalysed by serine O-acetyltransferase: cysE (H9Q78_02355).
Step 2: O-Acetyl-L-serine + Hydrogen sulfide => L-Cysteine. O-Acetyl-L-serine + Hydrogen sulfide <=> L-Cysteine + Acetate (R00897, EC 2.5.1.47). Catalysed by cysteine synthase: cysK (H9Q78_03270), cysK (H9Q78_12380).

Shikimate pathway, phosphoenolpyruvate + erythrose-4P => chorismate (module M00022, partly present):
Step 1: Phosphoenolpyruvate + D-Erythrose 4-phosphate => 2-Dehydro-3-deoxy-D-arabino-heptonate 7-phosphate. Phosphoenolpyruvate + D-Erythrose 4-phosphate + H2O <=> 2-Dehydro-3-deoxy-D-arabino-heptonate 7-phosphate + Orthophosphate (R01826, EC 2.5.1.54). Catalysed by 3-deoxy-7-phosphoheptulonate synthase: H9Q78_02550; 3-deoxy-7-phosphoheptulonate synthase: aroF (H9Q78_13970).
Step 2: 2-Dehydro-3-deoxy-D-arabino-heptonate 7-phosphate => 3-Dehydroquinate. 2-Dehydro-3-deoxy-D-arabino-heptonate 7-phosphate <=> 3-Dehydroquinate + Orthophosphate (R03083, EC 4.2.3.4). Catalysed by 3-dehydroquinate synthase: aroB (H9Q78_01165).
Step 3: 3-Dehydroquinate => 3-Dehydroshikimate. 3-Dehydroquinate <=> 3-Dehydroshikimate + H2O (R03084, EC 4.2.1.10). Catalysed by 3-dehydroquinate dehydratase I: aroD (H9Q78_09945).
Step 4: 3-Dehydroshikimate => Shikimate. Reaction R02413. No gene is listed for this step.
Step 5: Shikimate => Shikimate 3-phosphate. ATP + Shikimate <=> ADP + Shikimate 3-phosphate (R02412, EC 2.7.1.71). Catalysed by shikimate kinase: H9Q78_07515, H9Q78_09930.
Step 6: Shikimate 3-phosphate => 5-O-(1-Carboxyvinyl)-3-phosphoshikimate. Phosphoenolpyruvate + Shikimate 3-phosphate <=> Orthophosphate + 5-O-(1-Carboxyvinyl)-3-phosphoshikimate (R03460, EC 2.5.1.19). Catalysed by 3-phosphoshikimate 1-carboxyvinyltransferase: aroA (H9Q78_13960).
Step 7: 5-O-(1-Carboxyvinyl)-3-phosphoshikimate => Chorismate. 5-O-(1-Carboxyvinyl)-3-phosphoshikimate <=> Chorismate + Orthophosphate (R01714, EC 4.2.3.5). Catalysed by chorismate synthase: aroC (H9Q78_04635).

Histidine biosynthesis, PRPP => histidine (module M00026, partly present):
Step 1: 5-Phospho-alpha-D-ribose 1-diphosphate => 1-(5-Phospho-D-ribosyl)-ATP. 1-(5-Phospho-D-ribosyl)-ATP + Diphosphate <=> ATP + 5-Phospho-alpha-D-ribose 1-diphosphate (R01071, EC 2.4.2.17). Catalysed by ATP phosphoribosyltransferase: H9Q78_00800; ATP phosphoribosyltransferase regulatory subunit: hisZ (H9Q78_00795).
Step 2: 1-(5-Phospho-D-ribosyl)-ATP => Phosphoribosyl-AMP. Reaction R04035. No gene is listed for this step.
Step 3: Phosphoribosyl-AMP => 5-(5-Phospho-D-ribosylaminoformimino)-1-(5-phosphoribosyl)-imidazole-4-carboxamide. Reaction R04037. No gene is listed for this step.
Step 4: 5-(5-Phospho-D-ribosylaminoformimino)-1-(5-phosphoribosyl)-imidazole-4-carboxamide <=> N-(5'-Phospho-D-1'-ribulosylformimino)-5-amino-1-(5''-phospho-D-ribosyl)-4-imidazolecarboxamide (R04640, EC 5.3.1.16). Catalysed by phosphoribosylformimino-5-aminoimidazole carboxamide ribotide isomerase: hisA (H9Q78_12100).
Step 5: N-(5'-Phospho-D-1'-ribulosylformimino)-5-amino-1-(5''-phospho-D-ribosyl)-4-imidazolecarboxamide => D-erythro-1-(Imidazol-4-yl)glycerol 3-phosphate. N-(5'-Phospho-D-1'-ribulosylformimino)-5-amino-1-(5''-phospho-D-ribosyl)-4-imidazolecarboxamide + L-Glutamine <=> D-erythro-1-(Imidazol-4-yl)glycerol 3-phosphate + 1-(5'-Phosphoribosyl)-5-amino-4-imidazolecarboxamide + L-Glutamate (R04558, EC 4.3.2.10). Catalysed by imidazole glycerol-phosphate synthase subunit HisF: H9Q78_00815, hisF (H9Q78_03620); imidazole glycerol-phosphate synthase subunit HisH: hisH (H9Q78_03625).
Step 6: D-erythro-1-(Imidazol-4-yl)glycerol 3-phosphate => 3-(Imidazol-4-yl)-2-oxopropyl phosphate. D-erythro-1-(Imidazol-4-yl)glycerol 3-phosphate <=> 3-(Imidazol-4-yl)-2-oxopropyl phosphate + H2O (R03457, EC 4.2.1.19). Catalysed by imidazoleglycerol-phosphate dehydratase: hisB (H9Q78_00810).
Step 7: 3-(Imidazol-4-yl)-2-oxopropyl phosphate => L-Histidinol phosphate. L-Histidinol phosphate + 2-Oxoglutarate <=> 3-(Imidazol-4-yl)-2-oxopropyl phosphate + L-Glutamate (R03243, EC 2.6.1.9). Catalysed by histidinol-phosphate aminotransferase: H9Q78_06915.
Step 8: L-Histidinol phosphate => L-Histidinol. L-Histidinol phosphate + H2O <=> L-Histidinol + Orthophosphate (R03013, EC 3.1.3.15). Catalysed by histidinol-phosphatase (PHP family): H9Q78_13245.
Step 9: L-Histidinol => L-Histidinal. L-Histidinol + NAD+ <=> L-Histidinal + NADH + H+ (R03012, EC 1.1.1.23). Catalysed by histidinol dehydrogenase: hisD (H9Q78_00805).
Step 10: L-Histidinal => L-Histidine. L-Histidinal + H2O + NAD+ <=> L-Histidine + NADH + H+ (R01163, EC 1.1.1.23). Catalysed by histidinol dehydrogenase: hisD.

Methionine biosynthesis, aspartate => homoserine => methionine (module M00017, partly present):
Step 1: L-Aspartate => 4-Phospho-L-aspartate. Reaction R00480 (H9Q78_05895), as in step 1 of module M00527.
Step 2: 4-Phospho-L-aspartate => L-Aspartate 4-semialdehyde. Reaction R02291 (asd), as in step 2 of module M00527.
Step 3: L-Aspartate 4-semialdehyde => L-Homoserine. L-Homoserine + NAD+ <=> L-Aspartate 4-semialdehyde + NADH + H+ (R01773, EC 1.1.1.3). Catalysed by homoserine dehydrogenase: H9Q78_05900, H9Q78_13530. Alternatively: L-Homoserine + NADP+ <=> L-Aspartate 4-semialdehyde + NADPH + H+ (R01775, EC 1.1.1.3). Catalysed by homoserine dehydrogenase: H9Q78_05900, H9Q78_13530.
Step 4: L-Homoserine => O-Succinyl-L-homoserine. Succinyl-CoA + L-Homoserine <=> CoA + O-Succinyl-L-homoserine (R01777, EC 2.3.1.46). Catalysed by homoserine O-succinyltransferase/O-acetyltransferase: metA (H9Q78_13135).
Step 5: O-Succinyl-L-homoserine => L-Cystathionine. Reaction R03260. No gene is listed for this step.
Step 6: From the product of step 3: L-Homoserine => O-Phospho-L-homoserine. Reaction R01771. No gene is listed for this step.
Step 7: O-Phospho-L-homoserine => L-Cystathionine. Reaction R13363. No gene is listed for this step.
Step 8: L-Cystathionine => L-Homocysteine. L-Cystathionine + H2O <=> L-Homocysteine + Ammonia + Pyruvate (R01286, EC 4.4.1.13). Catalysed by cysteine-S-conjugate beta-lyase: H9Q78_12885.
Step 9: L-Homocysteine => L-Methionine. Reaction R00946 or R04405. No gene is listed for this step.

Phenylalanine biosynthesis, chorismate => phenylpyruvate => phenylalanine (module M00024, partly present):
Step 1: Chorismate <=> Prephenate (R01715, EC 5.4.99.5). Catalysed by chorismate mutase: H9Q78_05905; chorismate mutase / prephenate dehydratase: H9Q78_12150.
Step 2: Prephenate => Phenylpyruvate. Prephenate <=> Phenylpyruvate + H2O + CO2 (R01373, EC 4.2.1.51). Catalysed by chorismate mutase / prephenate dehydratase: H9Q78_12150.
Step 3: Phenylpyruvate => L-Phenylalanine. L-Phenylalanine + 2-Oxoglutarate <=> Phenylpyruvate + L-Glutamate (R00694, EC 2.6.1.1, 2.6.1.9). Catalysed by aspartate aminotransferase: H9Q78_02265, H9Q78_08885; histidinol-phosphate aminotransferase: H9Q78_06915; aspartate aminotransferase: H9Q78_03060.

Tyrosine biosynthesis, chorismate => HPP => tyrosine (module M00025, partly present):
Step 1: Chorismate => Prephenate. Reaction R01715 (H9Q78_05905, H9Q78_12150), as in step 1 of module M00024.
Step 2: Prephenate => 3-(4-Hydroxyphenyl)pyruvate. Prephenate + NAD+ <=> 3-(4-Hydroxyphenyl)pyruvate + CO2 + NADH + H+ (R01728, EC 1.3.1.12). Catalysed by prephenate dehydrogenase: H9Q78_13965.
Step 3: 3-(4-Hydroxyphenyl)pyruvate => L-Tyrosine. L-Tyrosine + 2-Oxoglutarate <=> 3-(4-Hydroxyphenyl)pyruvate + L-Glutamate (R00734, EC 2.6.1.1, 2.6.1.9). Catalysed by aspartate aminotransferase: H9Q78_02265, H9Q78_08885; histidinol-phosphate aminotransferase: H9Q78_06915; aspartate aminotransferase: H9Q78_03060.

Isoleucine biosynthesis, pyruvate => 2-oxobutanoate (module M00535, partly present):
Step 1: Pyruvate => (R)-2-Methylmalate. Reaction R07399. No gene is listed for this step.
Step 2: (R)-2-Methylmalate => 2-Methylmaleate. (R)-2-Methylmalate <=> 2-Methylmaleate + H2O (R03896, EC 4.2.1.35). Catalysed by 3-isopropylmalate/(R)-2-methylmalate dehydratase large subunit: leuC (H9Q78_03920); 3-isopropylmalate/(R)-2-methylmalate dehydratase small subunit: leuD (H9Q78_03915).
Step 3: 2-Methylmaleate => D-erythro-3-Methylmalate. 2-Methylmaleate + H2O <=> D-erythro-3-Methylmalate (R03898, EC 4.2.1.35). Catalysed by 3-isopropylmalate/(R)-2-methylmalate dehydratase large subunit: leuC; 3-isopropylmalate/(R)-2-methylmalate dehydratase small subunit: leuD.
Step 4: D-erythro-3-Methylmalate => 2-Oxobutanoate. 2-Oxobutanoate + CO2 + NADH + H+ <=> D-erythro-3-Methylmalate + NAD+ (R00994, EC 1.1.1.85). Catalysed by 3-isopropylmalate dehydrogenase: leuB (H9Q78_07320).

Cysteine biosynthesis, methionine => cysteine (module M00609, partly present):
Step 1: L-Methionine => S-Adenosyl-L-methionine. Orthophosphate + Diphosphate + S-Adenosyl-L-methionine <=> ATP + L-Methionine + H2O (R00177, EC 2.5.1.6). Catalysed by S-adenosylmethionine synthetase: H9Q78_07560.
Step 2: S-Adenosyl-L-methionine => S-Adenosyl-L-homocysteine. Reaction R10404. No gene is listed for this step.
Step 3: S-Adenosyl-L-homocysteine => S-Ribosyl-L-homocysteine. S-Adenosyl-L-homocysteine + H2O <=> S-Ribosyl-L-homocysteine + Adenine (R00194, EC 3.2.2.9). Catalysed by adenosylhomocysteine nucleosidase: H9Q78_08795.
Step 4: S-Ribosyl-L-homocysteine => L-Homocysteine. S-Ribosyl-L-homocysteine <=> (S)-4,5-Dihydroxypentane-2,3-dione + L-Homocysteine (R01291, EC 4.4.1.21). Catalysed by S-ribosylhomocysteine lyase: H9Q78_12245.
Step 5: L-Homocysteine => L-Cystathionine. Reaction R10305. No gene is listed for this step.
Step 6: L-Cystathionine => L-Cysteine. Reaction R01001. No gene is listed for this step.

Serine biosynthesis, glycerate-3P => serine (module M00020, partly present):
Step 1: 3-Phospho-D-glycerate <=> 3-Phosphonooxypyruvate. 3-Phospho-D-glycerate + NAD+ <=> 3-Phosphonooxypyruvate + NADH + H+ (R01513, EC 1.1.1.95). Catalysed by D-3-phosphoglycerate dehydrogenase / 2-oxoglutarate reductase: H9Q78_06100, H9Q78_06160, H9Q78_07300.
Step 2: 3-Phosphonooxypyruvate <=> O-Phospho-L-serine. O-Phospho-L-serine + 2-Oxoglutarate <=> 3-Phosphonooxypyruvate + L-Glutamate (R04173, EC 2.6.1.52). Catalysed by phosphoserine aminotransferase: serC (H9Q78_07305).
Step 3: O-Phospho-L-serine => L-Serine. Reaction R00582. No gene is listed for this step.

Formaldehyde assimilation, ribulose monophosphate pathway (module M00345, partly present):
Step 1: D-Ribulose 5-phosphate + Formaldehyde <=> D-arabino-Hex-3-ulose 6-phosphate. Reaction R05338. No gene is listed for this step.
Step 2: D-arabino-Hex-3-ulose 6-phosphate <=> D-Fructose 6-phosphate. Reaction R05339. No gene is listed for this step.
Step 3: D-Fructose 6-phosphate <=> D-Fructose 1,6-bisphosphate. ATP + D-Fructose 6-phosphate <=> ADP + D-Fructose 1,6-bisphosphate (R00756, EC 2.7.1.11). Catalysed by 6-phosphofructokinase 1: pfkA (H9Q78_11515); ATP-dependent phosphofructokinase / diphosphate-dependent phosphofructokinase: H9Q78_08910, H9Q78_14170.
Step 4: D-Fructose 1,6-bisphosphate <=> D-Glyceraldehyde 3-phosphate. D-Fructose 1,6-bisphosphate <=> Glycerone phosphate + D-Glyceraldehyde 3-phosphate (R01068, EC 4.1.2.13). Catalysed by fructose-bisphosphate aldolase, class II: fba (H9Q78_00285), H9Q78_06405, H9Q78_07785, H9Q78_10715, H9Q78_13515.

Citrate cycle, first carbon oxidation, oxaloacetate => 2-oxoglutarate (module M00010, partly present):
Step 1: Oxaloacetate + Acetyl-CoA => Citrate. Citrate + CoA <=> Acetyl-CoA + H2O + Oxaloacetate (R00351, EC 2.3.3.5). Catalysed by 2-methylcitrate synthase: H9Q78_13525.
Step 2: Citrate => Isocitrate. Reaction R01325 then R01900 or R01324. No gene is listed for this step.
Step 3: Isocitrate => 2-Oxoglutarate. Isocitrate + NADP+ <=> Oxalosuccinate + NADPH + H+ (R01899, EC 1.1.1.42). Catalysed by isocitrate dehydrogenase: H9Q78_14175. Then: Oxalosuccinate <=> 2-Oxoglutarate + CO2 (R00268, EC 1.1.1.42). Catalysed by isocitrate dehydrogenase: H9Q78_14175. Alternatively: Isocitrate + NADP+ <=> 2-Oxoglutarate + CO2 + NADPH + H+ (R00267, EC 1.1.1.42). Catalysed by isocitrate dehydrogenase: H9Q78_14175.

Further reactions:
* N-Succinyl-2-L-amino-6-oxoheptanedioate => N-Succinyl-LL-2,6-diaminoheptanedioate. N-Succinyl-LL-2,6-diaminoheptanedioate + 2-Oxoglutarate <=> N-Succinyl-2-L-amino-6-oxoheptanedioate + L-Glutamate (R04475, EC 2.6.1.17). Catalysed by acetylornithine/N-succinyldiaminopimelate aminotransferase: H9Q78_04550.
* N-Acetyl-L-citrulline => L-Citrulline. N-Acetyl-L-citrulline + H2O <=> Acetate + L-Citrulline (R09107, EC 3.5.1.16). Catalysed by acetylornithine deacetylase: H9Q78_02225.
* L-Threonine => 2-Oxobutanoate. L-Threonine <=> 2-Oxobutanoate + Ammonia (R00996, EC 4.3.1.19). Catalysed by threonine dehydratase: H9Q78_01625.
* O-Phospho-L-homoserine => L-Threonine. O-Phospho-L-homoserine + H2O <=> L-Threonine + Orthophosphate (R01466, EC 4.2.3.1). Catalysed by threonine synthase: thrC (H9Q78_00255), H9Q78_03905, H9Q78_06250.
* L-Arogenate => L-Phenylalanine. L-Arogenate <=> L-Phenylalanine + H2O + CO2 (R00691, EC 4.2.1.51). Catalysed by chorismate mutase / prephenate dehydratase: H9Q78_12150.
* D-Ribose 5-phosphate => 5-Phospho-alpha-D-ribose 1-diphosphate. ATP + D-Ribose 5-phosphate <=> AMP + 5-Phospho-alpha-D-ribose 1-diphosphate (R01049, EC 2.7.6.1). Catalysed by ribose-phosphate pyrophosphokinase: H9Q78_00645, H9Q78_07485.
* 3-Methyl-2-oxobutanoic acid => alpha-Isopropylmalate. alpha-Isopropylmalate + CoA <=> Acetyl-CoA + 3-Methyl-2-oxobutanoic acid + H2O (R01213, EC 2.3.3.13). Catalysed by 2-isopropylmalate synthase: leuA (H9Q78_07185).
* alpha-Isopropylmalate => (2R,3S)-3-Isopropylmalate. (2R,3S)-3-Isopropylmalate <=> alpha-Isopropylmalate (R10170, EC 4.2.1.33). Catalysed by 3-isopropylmalate/(R)-2-methylmalate dehydratase large subunit: leuC; 3-isopropylmalate/(R)-2-methylmalate dehydratase small subunit: leuD.
* (2R,3S)-3-Isopropylmalate => 4-Methyl-2-oxopentanoate. (2R,3S)-3-Isopropylmalate + NAD+ <=> 4-Methyl-2-oxopentanoate + CO2 + NADH + H+ (R10052, EC 1.1.1.85). Catalysed by 3-isopropylmalate dehydrogenase: leuB.
* L-Aspartate <=> Oxaloacetate. L-Aspartate + 2-Oxoglutarate <=> Oxaloacetate + L-Glutamate (R00355, EC 2.6.1.1). Catalysed by aspartate aminotransferase: H9Q78_02265, H9Q78_08885; aspartate aminotransferase: H9Q78_03060.
* L-Glutamate => L-Glutamine. ATP + L-Glutamate + Ammonia <=> ADP + Orthophosphate + L-Glutamine (R00253, EC 6.3.1.2). Catalysed by glutamine synthetase: H9Q78_06375, H9Q78_06910, glnA (H9Q78_07805).
* L-Glutamine => L-Glutamate. 2 L-Glutamate + NADP+ <=> L-Glutamine + 2-Oxoglutarate + NADPH + H+ (R00114, EC 1.4.1.13). Catalysed by glutamate synthase (NADPH) small chain: gltA (H9Q78_00100), H9Q78_13595.
* L-Threonine <=> Glycine. L-Threonine <=> Glycine + Acetaldehyde (R00751, EC 4.1.2.48). Catalysed by threonine aldolase: ltaE (H9Q78_06235).
* Glycine <=> L-Serine. 5,10-Methylenetetrahydrofolate + Glycine + H2O <=> Tetrahydrofolate + L-Serine (R00945, EC 2.1.2.1). Catalysed by glycine hydroxymethyltransferase: H9Q78_11545, H9Q78_14365.
* L-Serine => Pyruvate. L-Serine <=> Pyruvate + Ammonia (R00220, EC 4.3.1.19). Catalysed by threonine dehydratase: H9Q78_01625.
* 2-Oxoglutarate <=> L-Glutamate. L-Alanine + 2-Oxoglutarate <=> Pyruvate + L-Glutamate (R00258, EC 2.6.1.2). Catalysed by alanine-synthesizing transaminase: H9Q78_12285.
* D-Fructose 6-phosphate <=> D-Fructose 1,6-bisphosphate. ADP + D-Fructose 6-phosphate <=> AMP + D-Fructose 1,6-bisphosphate (R05805, EC 2.7.1.146). Catalysed by ADP-dependent phosphofructokinase/glucokinase: H9Q78_06885.
* (S)-1-Pyrroline-5-carboxylate => L-Proline. L-Proline + NAD+ <=> (S)-1-Pyrroline-5-carboxylate + NADH + H+ (R01248, EC 1.5.1.2). Catalysed by pyrroline-5-carboxylate reductase: proC.
* O-Phospho-L-serine => L-Cysteine. O-Phospho-L-serine + Hydrogen sulfide <=> L-Cysteine + Orthophosphate (R07274, EC 2.5.1.47). Catalysed by cysteine synthase: cysK.
* L-Histidinol => L-Histidine. L-Histidinol + 2 NAD+ + H2O <=> L-Histidine + 2 NADH + 2 H+ (R01158, EC 1.1.1.23). Catalysed by histidinol dehydrogenase: hisD.
* L-Leucine <=> 4-Methyl-2-oxopentanoate. L-Leucine + 2-Oxoglutarate <=> 4-Methyl-2-oxopentanoate + L-Glutamate (R01090, EC 2.6.1.42). Catalysed by branched-chain amino acid aminotransferase: H9Q78_03975.

Modules complete in this genome:
* Lysine biosynthesis, DAP aminotransferase pathway, aspartate => lysine (M00527)
* Valine/isoleucine biosynthesis, pyruvate => valine / 2-oxobutanoate => isoleucine (M00019)
* Cysteine biosynthesis, serine => cysteine (M00021)
* Tryptophan biosynthesis, chorismate => tryptophan (M00023)
* Ornithine biosynthesis, glutamate => ornithine (M00028)
* Glycolysis, core module involving three-carbon compounds (M00002)
* PRPP biosynthesis, ribose-5P => PRPP (M00005)
* Pentose phosphate pathway, non-oxidative phase, fructose-6P => ribose-5P (M00007)
* Proline biosynthesis, glutamate => proline (M00015)
* Isoleucine biosynthesis, threonine => 2-oxobutanoate => isoleucine (M00570)
* Leucine biosynthesis, 2-oxoisovalerate => 2-oxoisocaproate (M00432)
* Arginine biosynthesis, ornithine => arginine (M00844)
